A KEGG organism pathway
Organism: Rhodanobacter thiooxydans (Prokaryotes > Bacteria > other Gammaproteobacteria > Rhodanobacter)
Genes are placed on KEGG's reference pathway by orthology. The organism may not use every step.

[Reaction sequence 1]
(1) Nitrate => Nitrite. Nitrite + Acceptor + H2O <=> Nitrate + Reduced acceptor (R00798, EC 1.7.99.-). Catalysed by nitrate reductase / nitrite oxidoreductase, alpha subunit: LRK53_14620; nitrate reductase / nitrite oxidoreductase, beta subunit: narH (LRK53_14615); nitrate reductase gamma subunit: narI (LRK53_14605).
(2) Nitrite => Nitric oxide. Nitric oxide + H2O + Ferricytochrome c <=> Nitrite + Ferrocytochrome c + H+ (R00783, EC 1.7.2.1). Catalysed by nitrite reductase (NO-forming): LRK53_03045, nirK (LRK53_14735), nirK (LRK53_17185). Alternatively: Nitric oxide + H2O + Oxidized azurin <=> Nitrite + Reduced azurin + H+ (R00785, EC 1.7.2.1). Catalysed by nitrite reductase (NO-forming): LRK53_03045, nirK.
(3) Nitric oxide => Nitrous oxide. 2 Nitric oxide + 2 Ferrocytochrome c + 2 H+ <=> Nitrous oxide + 2 Ferricytochrome c + H2O (R00294, EC 1.7.2.5). Catalysed by nitric oxide reductase subunit B: LRK53_12360, LRK53_14500, LRK53_14535.
(4) Nitrous oxide => Nitrogen. Nitrogen + 2 Ferricytochrome c + H2O <=> Nitrous oxide + 2 Ferrocytochrome c + 2 H+ (R02804, EC 1.7.2.4). Catalysed by nitrous-oxide reductase: LRK53_14310.

[Further reactions]
- Nitrate => Nitrite. Nitrate + Hydroquinone <=> Nitrite + Quinone + H2O (R09497, EC 1.7.5.1). Catalysed by nitrate reductase / nitrite oxidoreductase, alpha subunit: LRK53_14620; nitrate reductase / nitrite oxidoreductase, beta subunit: narH; nitrate reductase gamma subunit: narI.

The pathway described above: Nitrogen cycle - Rhodanobacter thiooxydans
KEGG pathway rth01310
Class: Pathway map
